# Cardiolipin Biosynthesis CL(20:4(8Z,11Z,14Z,17Z)/22:0/22:0/22:0) (SMP0100037, PW101060)

Organism: Drosophila melanogaster
Category: Metabolite Pathway / Metabolic

## Summary
Cardiolipin (CL) is an important component of the inner mitochondrial membrane where it constitutes about 20% of the total lipid composition. It is essential for the optimal function of numerous enzymes that are involved in mitochondrial energy metabolism (Wikipedia). Cardiolipin biosynthesis occurs mainly in the mitochondria, but there also exists an alternative synthesis route for CDP-diacylglycerol that takes place in the endoplasmic reticulum. This second route may supplement this pathway. All membrane-localized enzymes are coloured dark green in the image. First, dihydroxyacetone phosphate (or glycerone phosphate) from glycolysis is used by the cytosolic enzyme glycerol-3-phosphate dehydrogenase [NAD(+)] to synthesize sn-glycerol 3-phosphate. Second, the mitochondrial outer membrane enzyme glycerol-3-phosphate acyltransferase esterifies an acyl-group to the sn-1 position of sn-glycerol 3-phosphate to form 1-acyl-sn-glycerol 3-phosphate (lysophosphatidic acid or LPA). Third, the enzyme 1-acyl-sn-glycerol-3-phosphate acyltransferase converts LPA into phosphatidic acid (PA or 1,2-diacyl-sn-glycerol 3-phosphate) by esterifying an acyl-group to the sn-2 position of the glycerol backbone. PA is then transferred to the inner mitochondrial membrane to continue cardiolipin synthesis. Fourth, magnesium-dependent phosphatidate cytidylyltransferase catalyzes the conversion of PA into CDP-diacylglycerol. Fifth, CDP-diacylglycerol--glycerol-3-phosphate 3-phosphatidyltransferase synthesizes phosphatidylglycerophosphate (PGP). Sixth, phosphatidylglycerophosphatase and protein-tyrosine phosphatase dephosphorylates PGP to form phosphatidylglycerol (PG). Last, cardiolipin synthase catalyzes the synthesis of cardiolipin by transferring a phosphatidyl group from a second CDP-diacylglycerol to PG. It requires a divalent metal cation cofactor.

## Proteins
Phosphatidate cytidylyltransferase (CdsA-RA, B6IDT4); BcDNA.GH07066 (mino, Q9Y137); 1-acyl-sn-glycerol-3-phosphate acyltransferase (Agpat1, Q9VYJ4); Glycerol-3-phosphate dehydrogenase [NAD(+)], cytoplasmic (Gpdh, Q9VML0); CDP-diacylglycerol--glycerol-3-phosphate 3-phosphatidyltransferase (PL D, Q9VE36); Phosphatidylglycerophosphatase and protein-tyrosine phosphatase 1 (PTPMT1, Q9VCI6); Probable cardiolipin synthase (CMP-forming) (CLS, Q9VBN4)

## Metabolites
CDP-DG(20:4(8Z,11Z,14Z,17Z)/22:0); CDP-DG(22:0/22:0); CL(20:4(8Z,11Z,14Z,17Z)/22:0/22:0/22:0); Coenzyme A; Cytidine monophosphate; Cytidine triphosphate; Dihydroxyacetone phosphate; Docosanoyl-CoA; Eicosatetraenoyl-CoA; Glycerol 3-phosphate; Hydrogen Ion; LPA(20:4(8Z,11Z,14Z,17Z)/0:0); NAD; NADH; PA(20:4(8Z,11Z,14Z,17Z)/22:0); PG(20:4(8Z,11Z,14Z,17Z)/22:0); PGP(20:4(8Z,11Z,14Z,17Z)/22:0); Phosphate; Pyrophosphate; Water

## Reactions and transport
1. NADH + Dihydroxyacetone phosphate + Hydrogen Ion => NAD + Glycerol 3-phosphate; catalyst: Glycerol-3-phosphate dehydrogenase [NAD(+)], cytoplasmic (Gpdh)
2. Eicosatetraenoyl-CoA + Glycerol 3-phosphate => Coenzyme A + LPA(20:4(8Z,11Z,14Z,17Z)/0:0); catalyst: BcDNA.GH07066 (mino)
3. LPA(20:4(8Z,11Z,14Z,17Z)/0:0) + Docosanoyl-CoA => Coenzyme A + PA(20:4(8Z,11Z,14Z,17Z)/22:0); catalyst: 1-acyl-sn-glycerol-3-phosphate acyltransferase (Agpat1)
4. Transport: PA(20:4(8Z,11Z,14Z,17Z)/22:0) [Mitochondrial Outer Membrane] => PA(20:4(8Z,11Z,14Z,17Z)/22:0) [Mitochondrial Inner Membrane]
5. PA(20:4(8Z,11Z,14Z,17Z)/22:0) + Cytidine triphosphate => CDP-DG(20:4(8Z,11Z,14Z,17Z)/22:0) + Pyrophosphate; catalyst: Phosphatidate cytidylyltransferase (CdsA-RA); EC 2.7.7.41
6. CDP-DG(20:4(8Z,11Z,14Z,17Z)/22:0) + Glycerol 3-phosphate => Cytidine monophosphate + PGP(20:4(8Z,11Z,14Z,17Z)/22:0); catalyst: CDP-diacylglycerol--glycerol-3-phosphate 3-phosphatidyltransferase (PL D); EC 2.7.8.5
7. Water + PGP(20:4(8Z,11Z,14Z,17Z)/22:0) => PG(20:4(8Z,11Z,14Z,17Z)/22:0) + Phosphate; catalyst: Phosphatidylglycerophosphatase and protein-tyrosine phosphatase 1 (PTPMT1)
8. PG(20:4(8Z,11Z,14Z,17Z)/22:0) + CDP-DG(22:0/22:0) => Cytidine monophosphate + CL(20:4(8Z,11Z,14Z,17Z)/22:0/22:0/22:0); catalyst: Probable cardiolipin synthase (CMP-forming) (CLS)

## Linked pathways
Glycolysis via Dihydroxyacetone phosphate

## References
PMID 21676256, PMID 22409430, PMID 21985965, PMID 10731132, PMID 12537568, PMID 12537572